Vitamin B6 metabolism - Ralstonia pickettii 12J
KEGG pathway rpi00750
Organism: Ralstonia pickettii 12J (Prokaryotes > Bacteria > Betaproteobacteria > Ralstonia)
Derived from the reference map by orthology, which does not show that the pathway is active here.
Class: Metabolism > Metabolism of cofactors and vitamins

[Pyridoxal phosphate biosynthesis, erythrose-4P => pyridoxal-P (module M00124, partly present)]
1) D-Erythrose 4-phosphate <=> 4-Phospho-D-erythronate. Reaction R01825. No gene is listed for this step.
2) 4-Phospho-D-erythronate <=> 2-Oxo-3-hydroxy-4-phosphobutanoate. Reaction R04210. No gene is listed for this step.
3) 2-Oxo-3-hydroxy-4-phosphobutanoate <=> O-Phospho-4-hydroxy-L-threonine. O-Phospho-4-hydroxy-L-threonine + 2-Oxoglutarate <=> 2-Oxo-3-hydroxy-4-phosphobutanoate + L-Glutamate (R05085, EC 2.6.1.52). Catalysed by phosphoserine aminotransferase: Rpic_0773.
4) O-Phospho-4-hydroxy-L-threonine => 2-Amino-3-oxo-4-phosphonooxybutyrate. O-Phospho-4-hydroxy-L-threonine + NAD+ <=> 2-Amino-3-oxo-4-phosphonooxybutyrate + NADH + H+ (R05681, EC 1.1.1.262). Catalysed by 4-hydroxythreonine-4-phosphate dehydrogenase: Rpic_0393.
5) 2-Amino-3-oxo-4-phosphonooxybutyrate => 3-Amino-2-oxopropyl phosphate. 2-Amino-3-oxo-4-phosphonooxybutyrate <=> 3-Amino-2-oxopropyl phosphate + CO2 (R07406, EC 1.1.1.262). Catalysed by 4-hydroxythreonine-4-phosphate dehydrogenase: Rpic_0393.
6) 3-Amino-2-oxopropyl phosphate => Pyridoxine phosphate. 3-Amino-2-oxopropyl phosphate + 1-Deoxy-D-xylulose 5-phosphate <=> Pyridoxine phosphate + Orthophosphate + 2 H2O (R05838, EC 2.6.99.2). Catalysed by pyridoxine 5-phosphate synthase: Rpic_0931.
7) Pyridoxine phosphate => Pyridoxal phosphate. Pyridoxine phosphate + Oxygen <=> Hydrogen peroxide + Pyridoxal phosphate (R00278, EC 1.4.3.5). Catalysed by pyridoxamine 5'-phosphate oxidase: Rpic_0717.

[Further reactions]
* O-Phospho-4-hydroxy-L-threonine => 4-Hydroxy-L-threonine. O-Phospho-4-hydroxy-L-threonine + H2O <=> 4-Hydroxy-L-threonine + Orthophosphate (R05086, EC 4.2.3.1). Catalysed by threonine synthase: Rpic_1203.
* Pyridoxine <=> Pyridoxal. Pyridoxine + NADP+ <=> Pyridoxal + NADPH + H+ (R01708, EC 1.1.1.65). Catalysed by pyridoxine 4-dehydrogenase: Rpic_4852.
* Pyridoxine <=> Pyridoxal. Pyridoxine + Oxygen <=> Pyridoxal + Hydrogen peroxide (R01711, EC 1.4.3.5). Catalysed by pyridoxamine 5'-phosphate oxidase: Rpic_0717.
* Pyridoxamine phosphate => Pyridoxal phosphate. Pyridoxamine phosphate + H2O + Oxygen <=> Pyridoxal phosphate + Ammonia + Hydrogen peroxide (R00277, EC 1.4.3.5). Catalysed by pyridoxamine 5'-phosphate oxidase: Rpic_0717.
* Pyridoxamine <=> Pyridoxal. Pyridoxamine + H2O + Oxygen <=> Pyridoxal + Ammonia + Hydrogen peroxide (R01710, EC 1.4.3.5). Catalysed by pyridoxamine 5'-phosphate oxidase: Rpic_0717.
